One subsystem of Roseibacterium-elongatum (paromita98/RECONSTRUCTION-OF-GENOME-SCALE-METABOLIC-MODEL), a genome-scale metabolic model of Roseicyclus elongatus: 6 reactions and 1 gene.

reaction | equation | compartment | EC | gene rule | PMID
GTP 7,8-8,9-dihydrolase | H2O + GTP -> 2 H+ + Formate + 7,8-Dihydroneopterin 3'-triphosphate | cytosol | 3.5.4.16 | NZ_CP004372_1_3192279_3191326 | -
formamidopyrimidine nucleoside triphosphate amidohydrolase | H2O + Formamidopyrimidine nucleoside triphosphate <-> H+ + Formate + 2,5-Diaminopyrimidine nucleoside triphosphate | cytosol | 3.5.4.16 | NZ_CP004372_1_3192279_3191326 | -
2,5-Diaminopyrimidine nucleoside triphosphate mutase | 2,5-Diaminopyrimidine nucleoside triphosphate <-> 2,5-Diamino-6-(5'-triphosphoryl-3',4'-trihydroxy-2'-oxopentyl)- amino-4-oxopyrimidine | cytosol | 3.5.4.16 | NZ_CP004372_1_3192279_3191326 | -
2-Amino-4-hydroxy-6-(erythro-1,2,3-trihydroxypropyl) dihydropteridine triphosphate hydrolase | 2,5-Diamino-6-(5'-triphosphoryl-3',4'-trihydroxy-2'-oxopentyl)- amino-4-oxopyrimidine -> H2O + 7,8-Dihydroneopterin 3'-triphosphate | cytosol | 3.5.4.16 | NZ_CP004372_1_3192279_3191326 | -
GTP 8,9-hydrolase | H2O + GTP -> H+ + Formamidopyrimidine nucleoside triphosphate | cytosol | 3.5.4.16 | NZ_CP004372_1_3192279_3191326 | -
2-amino-4-hydroxy-6-(D-erythro-1,2,3-trihydroxypropyl)-7,8-dihydropteridine glycolaldehyde-lyase | Dihydroneopterin -> Glycolaldehyde + 6-hydroxymethyl dihydropterin | cytosol | 4.1.2.25 | - | -

Subsystem: 6-hydroxymethyl-dihydropterin diphosphate biosynthesis I